Lipoic acid metabolism - Chlamydia trachomatis A/363
KEGG pathway ctrq00785
Organism: Chlamydia trachomatis A/363 (Prokaryotes > Bacteria > Chlamydiota > Chlamydia)
Genes are placed on KEGG's reference pathway by orthology. The organism may not use every step.
Class: Metabolism > Metabolism of cofactors and vitamins

## Pyruvate oxidation, pyruvate => acetyl-CoA (module M00307, complete in this genome)
1. Pyruvate + Thiamin diphosphate => 2-(alpha-Hydroxyethyl)thiamine diphosphate. Pyruvate + Thiamin diphosphate <=> 2-(alpha-Hydroxyethyl)thiamine diphosphate + CO2 (R00014, EC 1.2.4.1). Catalysed by pyruvate dehydrogenase E1 component subunit alpha: A363_00262; pyruvate dehydrogenase E1 component subunit beta: A363_00263.
2. 2-(alpha-Hydroxyethyl)thiamine diphosphate + Enzyme N6-(lipoyl)lysine <=> [Dihydrolipoyllysine-residue acetyltransferase] S-acetyldihydrolipoyllysine + Thiamin diphosphate (R03270, EC 1.2.4.1). Catalysed by pyruvate dehydrogenase E1 component subunit alpha: A363_00262; pyruvate dehydrogenase E1 component subunit beta: A363_00263.
3. [Dihydrolipoyllysine-residue acetyltransferase] S-acetyldihydrolipoyllysine => Acetyl-CoA + Enzyme N6-(dihydrolipoyl)lysine. Acetyl-CoA + Enzyme N6-(dihydrolipoyl)lysine <=> CoA + [Dihydrolipoyllysine-residue acetyltransferase] S-acetyldihydrolipoyllysine (R02569, EC 2.3.1.12). Catalysed by pyruvate dehydrogenase E2 component (dihydrolipoyllysine-residue acetyltransferase): A363_00264.
  Alternative to steps 1-3: Pyruvate => Acetyl-CoA. Pyruvate + CoA + NAD+ <=> Acetyl-CoA + CO2 + NADH + H+ (R00209, EC 1.2.1.104). Catalysed by pyruvate dehydrogenase E1 component subunit alpha: A363_00262; pyruvate dehydrogenase E1 component subunit beta: A363_00263; dihydrolipoyl dehydrogenase: A363_00599; pyruvate dehydrogenase E2 component (dihydrolipoyllysine-residue acetyltransferase): A363_00264.
4. Enzyme N6-(dihydrolipoyl)lysine <=> Enzyme N6-(lipoyl)lysine. Enzyme N6-(dihydrolipoyl)lysine + NAD+ <=> Enzyme N6-(lipoyl)lysine + NADH + H+ (R07618, EC 1.8.1.4). Catalysed by dihydrolipoyl dehydrogenase: A363_00599.

## Lipoic acid biosynthesis, plants and bacteria, octanoyl-ACP => dihydrolipoyl-E2/H (module M00881, partly present)
1. Octanoyl-[acp] => [Lipoyl-carrier protein E2]-N6-octanoyl-L-lysine. Reaction R12427. No gene is listed for this step.
2. [Lipoyl-carrier protein E2]-N6-octanoyl-L-lysine => Enzyme N6-(dihydrolipoyl)lysine. [Lipoyl-carrier protein E2]-N6-octanoyl-L-lysine + [Fe-S] cluster scaffold protein carrying a [4Fe-4S]2+ cluster + 2 S-Adenosyl-L-methionine + 2 Reduced [2Fe-2S] ferredoxin + 8 H+ <=> Enzyme N6-(dihydrolipoyl)lysine + [Fe-S] cluster scaffold protein + 2 Hydrogen sulfide + 4 Fe2+ + 2 L-Methionine + 2 5'-Deoxyadenosine + 2 Oxidized [2Fe-2S] ferredoxin (R12423, EC 2.8.1.8). Catalysed by lipoyl synthase: A363_00600.
3. From the substrate of step 1: Octanoyl-[acp] => [Glycine cleavage system H]-N6-octanoyl-L-lysine. Reaction R12428. No gene is listed for this step.
4. [Glycine cleavage system H]-N6-octanoyl-L-lysine => Dihydrolipoylprotein. [Glycine cleavage system H]-N6-octanoyl-L-lysine + [Fe-S] cluster scaffold protein carrying a [4Fe-4S]2+ cluster + 2 S-Adenosyl-L-methionine + 2 Reduced [2Fe-2S] ferredoxin + 8 H+ <=> Dihydrolipoylprotein + [Fe-S] cluster scaffold protein + 2 Hydrogen sulfide + 4 Fe2+ + 2 L-Methionine + 2 5'-Deoxyadenosine + 2 Oxidized [2Fe-2S] ferredoxin (R12424, EC 2.8.1.8). Catalysed by lipoyl synthase: A363_00600.

## Further reactions
  Dihydrolipoylprotein <=> Lipoylprotein. Dihydrolipoylprotein + NAD+ <=> Lipoylprotein + NADH + H+ (R03815, EC 1.8.1.4). Catalysed by dihydrolipoyl dehydrogenase: A363_00599.
  2-Oxoglutarate + Thiamin diphosphate => 3-Carboxy-1-hydroxypropyl-ThPP. 2-Oxoglutarate + Thiamin diphosphate <=> 3-Carboxy-1-hydroxypropyl-ThPP + CO2 (R00621, EC 1.2.4.2). Catalysed by 2-oxoglutarate dehydrogenase E1 component: A363_00056.
  3-Carboxy-1-hydroxypropyl-ThPP + Enzyme N6-(lipoyl)lysine <=> [Dihydrolipoyllysine-residue succinyltransferase] S-succinyldihydrolipoyllysine + Thiamin diphosphate (R03316, EC 1.2.4.2). Catalysed by 2-oxoglutarate dehydrogenase E1 component: A363_00056.
  Links Thiamin diphosphate + 3-Methyl-2-oxobutanoic acid and 2-Methyl-1-hydroxypropyl-ThPP. 3-Methyl-2-oxobutanoic acid + Thiamin diphosphate <=> 2-Methyl-1-hydroxypropyl-ThPP + CO2 (R07599, EC 1.2.4.4). Catalysed by 2-oxoisovalerate dehydrogenase E1 component: A363_00363.
  Links 2-Methyl-1-hydroxypropyl-ThPP + Enzyme N6-(lipoyl)lysine and Thiamin diphosphate + [Dihydrolipoyllysine-residue (2-methylpropanoyl)transferase] S-(2-methylpropanoyl)dihydrolipoyllysine. 2-Methyl-1-hydroxypropyl-ThPP + Enzyme N6-(lipoyl)lysine <=> [Dihydrolipoyllysine-residue (2-methylpropanoyl)transferase] S-(2-methylpropanoyl)dihydrolipoyllysine + Thiamin diphosphate (R07600, EC 1.2.4.4). Catalysed by 2-oxoisovalerate dehydrogenase E1 component: A363_00363.
  Links Thiamin diphosphate + 4-Methyl-2-oxopentanoate and 3-Methyl-1-hydroxybutyl-ThPP. 4-Methyl-2-oxopentanoate + Thiamin diphosphate <=> 3-Methyl-1-hydroxybutyl-ThPP + CO2 (R07601, EC 1.2.4.4). Catalysed by 2-oxoisovalerate dehydrogenase E1 component: A363_00363.
  Links 3-Methyl-1-hydroxybutyl-ThPP + Enzyme N6-(lipoyl)lysine and Thiamin diphosphate + [Dihydrolipoyllysine-residue (2-methylpropanoyl)transferase] S-(3-methylbutanoyl)dihydrolipoyllysine. 3-Methyl-1-hydroxybutyl-ThPP + Enzyme N6-(lipoyl)lysine <=> [Dihydrolipoyllysine-residue (2-methylpropanoyl)transferase] S-(3-methylbutanoyl)dihydrolipoyllysine + Thiamin diphosphate (R07602, EC 1.2.4.4). Catalysed by 2-oxoisovalerate dehydrogenase E1 component: A363_00363.
  Links Thiamin diphosphate + (S)-3-Methyl-2-oxopentanoic acid and 2-Methyl-1-hydroxybutyl-ThPP. (S)-3-Methyl-2-oxopentanoic acid + Thiamin diphosphate <=> 2-Methyl-1-hydroxybutyl-ThPP + CO2 (R07603, EC 1.2.4.4). Catalysed by 2-oxoisovalerate dehydrogenase E1 component: A363_00363.
  Links 2-Methyl-1-hydroxybutyl-ThPP + Enzyme N6-(lipoyl)lysine and Thiamin diphosphate + [Dihydrolipoyllysine-residue (2-methylpropanoyl)transferase] S-(2-methylbutanoyl)dihydrolipoyllysine. 2-Methyl-1-hydroxybutyl-ThPP + Enzyme N6-(lipoyl)lysine <=> [Dihydrolipoyllysine-residue (2-methylpropanoyl)transferase] S-(2-methylbutanoyl)dihydrolipoyllysine + Thiamin diphosphate (R07604, EC 1.2.4.4). Catalysed by 2-oxoisovalerate dehydrogenase E1 component: A363_00363.
  [Dihydrolipoyllysine-residue succinyltransferase] S-glutaryldihydrolipoyllysine => Enzyme N6-(dihydrolipoyl)lysine + Glutaryl-CoA. Glutaryl-CoA + Enzyme N6-(dihydrolipoyl)lysine <=> CoA + [Dihydrolipoyllysine-residue succinyltransferase] S-glutaryldihydrolipoyllysine (R02571, EC 2.3.1.61). Catalysed by 2-oxoglutarate dehydrogenase E2 component (dihydrolipoamide succinyltransferase): A363_00057, A363_00428.
  [Dihydrolipoyllysine-residue succinyltransferase] S-succinyldihydrolipoyllysine => Succinyl-CoA + Enzyme N6-(dihydrolipoyl)lysine. Succinyl-CoA + Enzyme N6-(dihydrolipoyl)lysine <=> CoA + [Dihydrolipoyllysine-residue succinyltransferase] S-succinyldihydrolipoyllysine (R02570, EC 2.3.1.61). Catalysed by 2-oxoglutarate dehydrogenase E2 component (dihydrolipoamide succinyltransferase): A363_00057, A363_00428.
  (R)-Lipoate => Lipoyl-AMP. ATP + (R)-Lipoate <=> Diphosphate + Lipoyl-AMP (R07770, EC 6.3.1.20). Catalysed by lipoate---protein ligase: A363_00302, A363_00539.
  Octanoic acid => [Lipoyl-carrier protein E2]-N6-octanoyl-L-lysine. ATP + Octanoic acid + Lipoyl-carrier protein E2 <=> [Lipoyl-carrier protein E2]-N6-octanoyl-L-lysine + AMP + Diphosphate (R12429, EC 6.3.1.20). Catalysed by lipoate---protein ligase: A363_00302, A363_00539.
  (R)-Lipoate => Lipoylprotein. ATP + (R)-Lipoate + Glycine cleavage system H <=> Lipoylprotein + AMP + Diphosphate (R12433, EC 6.3.1.20). Catalysed by lipoate---protein ligase: A363_00302, A363_00539.
  Dihydrolipoate => Dihydrolipoyl-AMP. ATP + Dihydrolipoate <=> Dihydrolipoyl-AMP + Diphosphate (R12434). Catalysed by lipoate---protein ligase: A363_00302, A363_00539.
  (R)-Lipoate => Enzyme N6-(lipoyl)lysine. ATP + (R)-Lipoate + Lipoyl-carrier protein E2 <=> Enzyme N6-(lipoyl)lysine + AMP + Diphosphate (R12449, EC 6.3.1.20). Catalysed by lipoate---protein ligase: A363_00302, A363_00539.

## Other genes on the map
  A363_00299: glycine cleavage system protein H [K02437]

## Compounds on the reference map, across all species
CO2; Ammonia; Pyruvate; Acetyl-CoA; 2-Oxoglutarate; Glycine; Thiamin diphosphate; Succinyl-CoA; Tetrahydrofolate; 3-Methyl-2-oxobutanoic acid; 5,10-Methylenetetrahydrofolate; 4-Methyl-2-oxopentanoate; 2-Oxoadipate; Glutaryl-CoA; 2-Methylpropanoyl-CoA; (S)-3-Methyl-2-oxopentanoic acid; [Protein]-S8-aminomethyldihydrolipoyllysine; Octanoyl-CoA; Lipoylprotein; Dihydrolipoate; 3-Methylbutanoyl-CoA; Dihydrolipoylprotein; 2-(alpha-Hydroxyethyl)thiamine diphosphate; 3-Carboxy-1-hydroxypropyl-ThPP; Octanoyl-[acp]; [Dihydrolipoyllysine-residue succinyltransferase] S-glutaryldihydrolipoyllysine; Octanoic acid; Enzyme N6-(lipoyl)lysine; Enzyme N6-(dihydrolipoyl)lysine; 3-Methyl-1-hydroxybutyl-ThPP; [Dihydrolipoyllysine-residue (2-methylpropanoyl)transferase] S-(3-methylbutanoyl)dihydrolipoyllysine; 2-Methyl-1-hydroxypropyl-ThPP; [Dihydrolipoyllysine-residue (2-methylpropanoyl)transferase] S-(2-methylpropanoyl)dihydrolipoyllysine; 2-Methyl-1-hydroxybutyl-ThPP; [Dihydrolipoyllysine-residue (2-methylpropanoyl)transferase] S-(2-methylbutanoyl)dihydrolipoyllysine; (S)-2-Methylbutanoyl-CoA; Lipoyl-AMP; (R)-Lipoate; [Dihydrolipoyllysine-residue succinyltransferase] S-succinyldihydrolipoyllysine; [Dihydrolipoyllysine-residue acetyltransferase] S-acetyldihydrolipoyllysine; [Glycine cleavage system H]-N6-octanoyl-L-lysine; [Lipoyl-carrier protein E2]-N6-octanoyl-L-lysine; Dihydrolipoyl-AMP; 4-Carboxy-1-hydroxybutyryl-ThPP

## Modules complete in this genome
  Pyruvate oxidation, pyruvate => acetyl-CoA (M00307)

## Related pathways
  Citrate cycle (TCA cycle); Fatty acid biosynthesis; Glycine, serine and threonine metabolism; Valine, leucine and isoleucine degradation; Lysine degradation; Pyruvate metabolism
